# Cardiolipin Biosynthesis CL(i-15:0/21:0/21:0/i-21:0) (SMP0253181, PW254949)

Organism: Homo sapiens
Category: Metabolite Pathway / Metabolic

## Description
Cardiolipin (CL) is an important component of the inner mitochondrial membrane where it constitutes about 20% of the total lipid composition. It is essential for the optimal function of numerous enzymes that are involved in mitochondrial energy metabolism (Wikipedia). Cardiolipin biosynthesis occurs mainly in the mitochondria, but there also exists an alternative synthesis route for CDP-diacylglycerol that takes place in the endoplasmic reticulum. This second route may supplement this pathway. All membrane-localized enzymes are coloured dark green in the image. First, dihydroxyacetone phosphate (or glycerone phosphate) from glycolysis is used by the cytosolic enzyme glycerol-3-phosphate dehydrogenase [NAD(+)] to synthesize sn-glycerol 3-phosphate. Second, the mitochondrial outer membrane enzyme glycerol-3-phosphate acyltransferase esterifies an acyl-group to the sn-1 position of sn-glycerol 3-phosphate to form 1-acyl-sn-glycerol 3-phosphate (lysophosphatidic acid or LPA). Third, the enzyme 1-acyl-sn-glycerol-3-phosphate acyltransferase converts LPA into phosphatidic acid (PA or 1,2-diacyl-sn-glycerol 3-phosphate) by esterifying an acyl-group to the sn-2 position of the glycerol backbone. PA is then transferred to the inner mitochondrial membrane to continue cardiolipin synthesis. Fourth, magnesium-dependent phosphatidate cytidylyltransferase catalyzes the conversion of PA into CDP-diacylglycerol. Fifth, CDP-diacylglycerol--glycerol-3-phosphate 3-phosphatidyltransferase synthesizes phosphatidylglycerophosphate (PGP). Sixth, phosphatidylglycerophosphatase and protein-tyrosine phosphatase dephosphorylates PGP to form phosphatidylglycerol (PG). Last, cardiolipin synthase catalyzes the synthesis of cardiolipin by transferring a phosphatidyl group from a second CDP-diacylglycerol to PG. It requires a divalent metal cation cofactor.

## Reactions among these elements
1. Dihydroxyacetone phosphate + NADH => Glycerol 3-phosphate + NAD; catalysed by Glycerol-3-phosphate dehydrogenase [NAD(+)], cytoplasmic (GPD1)
2. Isopentadecanoyl-CoA + Glycerol 3-phosphate => Coenzyme A + LysoPA(i-15:0/0:0); catalysed by Glycerol-3-phosphate acyltransferase

## Proteins
Glycerol-3-phosphate dehydrogenase [NAD(+)], cytoplasmic (GPD1, P21695); 1-Acyl-sn-glycerol-3-phosphate acyltransferase epsilon (AGPAT5, Q9NUQ2); Phosphatidate cytidylyltransferase 2 (CDS2, O95674); CDP-diacylglycerol--glycerol-3-phosphate 3-phosphatidyltransferase, mitochondrial (PGS1, Q32NB8); Phosphatidylglycerophosphatase and protein-tyrosine phosphatase 1 (PTPMT1, Q8WUK0); Cardiolipin synthase (CRLS1, Q9UJA2); Glycerol-3-phosphate acyltransferase

## Genes in the diagram
GPAM

## Metabolites
Coenzyme A; Cytidine monophosphate; Cytidine triphosphate; Dihydroxyacetone phosphate; Glycerol 3-phosphate; Heneicosanoyl-CoA; Hydrogen Ion; Isopentadecanoyl-CoA; LysoPA(i-15:0/0:0); NAD; NADH; PG(16:0/16:0); Phosphate; Pyrophosphate; Water

## References
PMID 16678169, PMID 21173190, PMID 22409430, PMID 16460752, PMID 24549054, PMID 7772607, PMID 14702039, PMID 17974005